Metabolic pathways - Schizophyllum commune (part 6 of 9)
KEGG pathway scm01100
Organism: Schizophyllum commune (Eukaryotes > Fungi > Basidiomycetes > Agaricomycetes)
Genes are placed on KEGG's reference pathway by orthology. The organism may not use every step.

## Further reactions
* CDP-ethanolamine <=> Phosphatidylethanolamine. CDP-ethanolamine + 1,2-Diacyl-sn-glycerol <=> CMP + Phosphatidylethanolamine (R02057, EC 2.7.8.1). Catalysed by ethanolaminephosphotransferase: SCHCODRAFT_02644280 (SCHCO_02644280).
* L-Glutamate 5-semialdehyde <=> L-Glutamate. L-Glutamate 5-semialdehyde + NADP+ + H2O <=> L-Glutamate + NADPH + H+ (R13148, EC 1.2.1.88). Catalysed by 1-pyrroline-5-carboxylate dehydrogenase: SCHCODRAFT_02621114 (SCHCO_02621114).
* UDP-glucuronate <=> UDP-D-xylose. UDP-glucuronate <=> UDP-D-xylose + CO2 (R01384, EC 4.1.1.35). Catalysed by UDP-glucuronate decarboxylase: SCHCODRAFT_02540875 (SCHCO_02540875).
* myo-Inositol <=> D-Glucuronate. myo-Inositol + Oxygen <=> D-Glucuronate + H2O (R01184, EC 1.13.99.1). Catalysed by inositol oxygenase: SCHCODRAFT_02640597 (SCHCO_02640597).
* O-Acetyl-L-serine + Hydrogen sulfide <=> L-Cysteine. O-Acetyl-L-serine + Hydrogen sulfide <=> L-Cysteine + Acetate (R00897, EC 2.5.1.47). Catalysed by cysteine synthase: SCHCODRAFT_02632888 (SCHCO_02632888), SCHCODRAFT_02738874 (SCHCO_02738874); O-acetylhomoserine/O-acetylserine sulfhydrylase: SCHCODRAFT_02614313 (SCHCO_02614313).
* N-Acylsphingosine <=> Glucosylceramide. UDP-glucose + N-Acylsphingosine <=> UDP + Glucosylceramide (R01497, EC 2.4.1.80). Catalysed by ceramide glucosyltransferase: SCHCODRAFT_02684563 (SCHCO_02684563).
* Betaine aldehyde <=> Betaine. Betaine aldehyde + NAD+ + H2O <=> Betaine + NADH + 2 H+ (R02565, EC 1.2.1.8). Catalysed by aldehyde dehydrogenase family 7 member A1: SCHCODRAFT_02629080.
* Betaine aldehyde <=> Betaine. Betaine aldehyde + NADP+ + H2O <=> Betaine + NADPH + 2 H+ (R02566, EC 1.2.1.8). Catalysed by aldehyde dehydrogenase family 7 member A1: SCHCODRAFT_02629080.
* Hexadecanoic acid <=> Palmitoyl-CoA. ATP + Hexadecanoic acid + CoA <=> AMP + Palmitoyl-CoA + Diphosphate (R01280, EC 6.2.1.3). Catalysed by long-chain-fatty-acid---CoA ligase: SCHCODRAFT_02606345 (SCHCO_02606345), SCHCODRAFT_02607348 (SCHCO_02607348), SCHCODRAFT_02752336 (SCHCO_02752336).
* Ubiquinone + NADH + H+ => Ubiquinol + NAD+. Ubiquinone + NADH + H+ + 4 H+ <=> Ubiquinol + NAD+ + 4 H+ (R11945, EC 7.1.1.2). Catalysed by NADH dehydrogenase (ubiquinone) Fe-S protein 1: SCHCODRAFT_01306958 (SCHCO_01306958); NADH dehydrogenase (ubiquinone) Fe-S protein 3: SCHCODRAFT_02612630 (SCHCO_02612630); NADH dehydrogenase (ubiquinone) Fe-S protein 7: SCHCODRAFT_02635235 (SCHCO_02635235); NADH dehydrogenase (ubiquinone) Fe-S protein 8: SCHCODRAFT_02623312 (SCHCO_02623312); NADH dehydrogenase (ubiquinone) flavoprotein 1: SCHCODRAFT_02625175 (SCHCO_02625175); NADH dehydrogenase (ubiquinone) flavoprotein 2: SCHCODRAFT_02624679 (SCHCO_02624679).
* Ubiquinone + Succinate <=> Ubiquinol + Fumarate (R13223, EC 1.3.5.1). Catalysed by succinate dehydrogenase (ubiquinone) flavoprotein subunit: SCHCODRAFT_02605941; succinate dehydrogenase (ubiquinone) iron-sulfur subunit: SCHCODRAFT_02616106.
* D-Ribose 5-phosphate <=> 5-Phospho-alpha-D-ribose 1-diphosphate. ATP + D-Ribose 5-phosphate <=> AMP + 5-Phospho-alpha-D-ribose 1-diphosphate (R01049, EC 2.7.6.1). Catalysed by ribose-phosphate pyrophosphokinase: SCHCODRAFT_02611581 (SCHCO_02611581), SCHCODRAFT_02674141 (SCHCO_02674141).
* (Glc)3 (GlcNAc)2 (Man)9 (PP-Dol)1 + Protein asparagine <=> Dolichyl diphosphate + (Glc)3 (GlcNAc)2 (Man)9 (Asn)1. Protein asparagine + G00008 <=> Dolichyl diphosphate + G00009 (R05976, EC 2.4.99.18). Catalysed by dolichyl-diphosphooligosaccharide---protein glycosyltransferase subunit 4: SCHCODRAFT_02504714 (SCHCO_02504714); dolichyl-diphosphooligosaccharide---protein glycosyltransferase: SCHCODRAFT_02620280 (SCHCO_02620280); dolichyl-diphosphooligosaccharide---protein glycosyltransferase subunit 1 (ribophorin I): SCHCODRAFT_02621436 (SCHCO_02621436); dolichyl-diphosphooligosaccharide---protein glycosyltransferase subunit 2 (ribophorin II): SCHCODRAFT_02640673 (SCHCO_02640673); dolichyl-diphosphooligosaccharide---protein glycosyltransferase subunit DAD1/OST2: SCHCODRAFT_02624379 (SCHCO_02624379); dolichyl-diphosphooligosaccharide---protein glycosyltransferase subunit 3/6: SCHCODRAFT_02605307 (SCHCO_02605307); dolichyl-diphosphooligosaccharide---protein glycosyltransferase subunit DDOST/WBP1: SCHCODRAFT_02604417 (SCHCO_02604417).
* D-Ribose 5-phosphate + D-Glyceraldehyde 3-phosphate + L-Glutamine <=> Pyridoxal phosphate. D-Ribose 5-phosphate + D-Glyceraldehyde 3-phosphate + L-Glutamine <=> Pyridoxal phosphate + L-Glutamate + 3 H2O + Orthophosphate (R10089, EC 4.3.3.6). Catalysed by pyridoxal 5'-phosphate synthase pdxS subunit: SCHCODRAFT_02645484 (SCHCO_02645484); pyridoxal 5'-phosphate synthase pdxT subunit: SCHCODRAFT_02645753 (SCHCO_02645753).
* Anhydromevalonyl-CoA + N5-Hydroxy-L-ornithine <=> N5-Anhydromevalonyl-N5-hydroxy-L-ornithine. N5-Hydroxy-L-ornithine + Anhydromevalonyl-CoA <=> N5-Anhydromevalonyl-N5-hydroxy-L-ornithine + CoA (R13753, EC 2.3.1.-). Catalysed by N5-hydroxy-L-ornithine N5-transacylase: SCHCODRAFT_02607191 (SCHCO_02607191).
* 3-Oxostearoyl-[acp] <=> (3R)-3-Hydroxyoctadecanoyl-[acyl-carrier protein]. 3-Oxostearoyl-[acp] + NADPH + H+ <=> (3R)-3-Hydroxyoctadecanoyl-[acyl-carrier protein] + NADP+ (R07763, EC 1.1.1.100). Catalysed by 3-oxoacyl-[acyl-carrier protein] reductase: SCHCODRAFT_02516959, SCHCODRAFT_02544037, SCHCODRAFT_02580436, SCHCODRAFT_02581288, SCHCODRAFT_02602600, SCHCODRAFT_02628184, SCHCODRAFT_02634450, SCHCODRAFT_02705421.
* Octanoic acid <=> [Lipoyl-carrier protein E2]-N6-octanoyl-L-lysine. ATP + Octanoic acid + Lipoyl-carrier protein E2 <=> [Lipoyl-carrier protein E2]-N6-octanoyl-L-lysine + AMP + Diphosphate (R12429, EC 6.3.1.20). Catalysed by lipoate---protein ligase: SCHCODRAFT_02621184 (SCHCO_02621184).
* Hexadecanoic acid <=> Palmitoyl-CoA. Palmitoyl-CoA + H2O <=> CoA + Hexadecanoic acid (R01274, EC 3.1.2.22). Catalysed by palmitoyl-protein thioesterase: SCHCODRAFT_02635565 (SCHCO_02635565).
* Retinol <=> Retinal. Retinol + NAD+ <=> Retinal + NADH + H+ (R02124, EC 1.1.1.1). Catalysed by S-(hydroxymethyl)glutathione dehydrogenase / alcohol dehydrogenase: SCHCODRAFT_02624073 (SCHCO_02624073); alcohol dehydrogenase, propanol-preferring: SCHCODRAFT_02628054 (SCHCO_02628054), SCHCODRAFT_02636349 (SCHCO_02636349), SCHCODRAFT_02642124 (SCHCO_02642124).
* Retinol <=> Retinal. Retinol + NADP+ <=> Retinal + NADPH + H+ (R08379, EC 1.1.1.300). Catalysed by retinol dehydrogenase 12: SCHCODRAFT_01152293 (SCHCO_01152293).
* CoA <=> Acyl-carrier protein. CoA + Apo-[acyl-carrier protein] <=> Adenosine 3',5'-bisphosphate + Acyl-carrier protein (R01625, EC 2.7.8.7, 2.7.8.-). Catalysed by holo-[acyl-carrier protein] synthase: SCHCODRAFT_01093854 (SCHCO_01093854); 4'-phosphopantetheinyl transferase: SCHCODRAFT_02497942 (SCHCO_02497942), SCHCODRAFT_02639592 (SCHCO_02639592).
* Hexadecanoyl-[acp] <=> Palmitoyl-CoA. Hexadecanoyl-[acp] + CoA <=> Palmitoyl-CoA + Acyl-carrier protein (R10700, EC 2.3.1.86). Catalysed by fatty acid synthase subunit beta, fungi type: SCHCODRAFT_01176814, SCHCODRAFT_0235165, SCHCODRAFT_02627311.
* Acetoacetyl-CoA <=> Acetoacetate. Succinyl-CoA + Acetoacetate <=> Succinate + Acetoacetyl-CoA (R00410, EC 2.8.3.5). Catalysed by 3-oxoacid CoA-transferase: SCHCODRAFT_02607549 (SCHCO_02607549).
* Acetoacetyl-CoA <=> Acetoacetate. ATP + Acetoacetate + CoA <=> AMP + Diphosphate + Acetoacetyl-CoA (R01357, EC 6.2.1.16). Catalysed by acetoacetyl-CoA synthetase: SCHCODRAFT_02621427 (SCHCO_02621427).
* Acetoacetyl-CoA <=> (S)-3-Hydroxybutanoyl-CoA. (S)-3-Hydroxybutanoyl-CoA + NADP+ <=> Acetoacetyl-CoA + NADPH + H+ (R01976, EC 1.1.1.157). Catalysed by 3-hydroxybutyryl-CoA dehydrogenase: SCHCODRAFT_02630839.
* Episterol <=> 5,7,24(28)-Ergostatrienol. Episterol + 2 Ferrocytochrome b5 + Oxygen + 2 H+ <=> 5,7,24(28)-Ergostatrienol + 2 Ferricytochrome b5 + 2 H2O (R07505). Catalysed by Delta7-sterol 5-desaturase: SCHCODRAFT_02543117, SCHCODRAFT_02632253.
* Carnosine <=> beta-Alanyl-N(pi)-methyl-L-histidine. S-Adenosyl-L-methionine + Carnosine <=> S-Adenosyl-L-homocysteine + beta-Alanyl-N(pi)-methyl-L-histidine (R02144, EC 2.1.1.22). Catalysed by carnosine N-methyltransferase: SCHCODRAFT_02627889 (SCHCO_02627889).
* 3-Oxopropanoate <=> beta-Alanine. beta-Alanine + 2-Oxoglutarate <=> 3-Oxopropanoate + L-Glutamate (R00908, EC 2.6.1.19). Catalysed by 4-aminobutyrate aminotransferase: SCHCODRAFT_02620265.
* Propanoyl-CoA <=> 2-Methylacetoacetyl-CoA. Propanoyl-CoA + Acetyl-CoA <=> CoA + 2-Methylacetoacetyl-CoA (R00927, EC 2.3.1.16). Catalysed by acetyl-CoA acyltransferase 1: SCHCODRAFT_02510085, SCHCODRAFT_02611836, SCHCODRAFT_02617245.
* Propanoyl-CoA <=> Enzyme N6-(S-propyldihydrolipoyl)lysine. Propanoyl-CoA + Enzyme N6-(dihydrolipoyl)lysine <=> CoA + Enzyme N6-(S-propyldihydrolipoyl)lysine (R10998, EC 2.3.1.168). Catalysed by 2-oxoisovalerate dehydrogenase E2 component (dihydrolipoyl transacylase): SCHCODRAFT_02609150.
* 2,5-Dichloro-4-oxohex-2-enedioate <=> 2,5-Dichloro-carboxymethylenebut-2-en-4-olide. 2,5-Dichloro-carboxymethylenebut-2-en-4-olide + H2O <=> 2,5-Dichloro-4-oxohex-2-enedioate (R06835, EC 3.1.1.45). Catalysed by carboxymethylenebutenolidase: SCHCODRAFT_02577240 (SCHCO_02577240), SCHCODRAFT_02663052 (SCHCO_02663052).
* L-Glutamate <=> L-Glutamine. L-Glutamine + H2O <=> L-Glutamate + Ammonia (R00256, EC 6.3.5.5). Catalysed by carbamoyl-phosphate synthase large subunit: SCHCODRAFT_02631390; carbamoyl-phosphate synthase small subunit: SCHCODRAFT_02634918; carbamoyl-phosphate synthase / aspartate carbamoyltransferase: SCHCODRAFT_02629622.
* 2-Oxoglutaramate <=> 2-Oxoglutarate. 2-Oxoglutaramate + H2O <=> 2-Oxoglutarate + Ammonia (R00269, EC 3.5.1.3). Catalysed by omega-amidase: SCHCODRAFT_02606786 (SCHCO_02606786).
* 2-Oxoglutarate <=> L-Glutamate. 2 L-Glutamate + NAD+ <=> L-Glutamine + 2-Oxoglutarate + NADH + H+ (R00093, EC 1.4.1.14). Catalysed by glutamate synthase (NADH): SCHCODRAFT_02607326 (SCHCO_02607326).
* L-Glutamate <=> (S)-1-Pyrroline-5-carboxylate. (S)-1-Pyrroline-5-carboxylate + NAD+ + 2 H2O <=> L-Glutamate + NADH + H+ (R00707, EC 1.2.1.88). Catalysed by 1-pyrroline-5-carboxylate dehydrogenase: SCHCODRAFT_02621114.
* 2-Oxoglutarate <=> L-Glutamate. L-Glutamate + NAD+ + H2O <=> 2-Oxoglutarate + Ammonia + NADH + H+ (R00243, EC 1.4.1.2). Catalysed by glutamate dehydrogenase: SCHCODRAFT_02614458 (SCHCO_02614458).
* Glycine + 2-Oxoglutarate <=> Glyoxylate + L-Glutamate. Glycine + H2O + Oxygen <=> Glyoxylate + Ammonia + Hydrogen peroxide (R00366, EC 1.4.3.3). Catalysed by D-amino-acid oxidase: SCHCODRAFT_01171504 (SCHCO_01171504), SCHCODRAFT_02611538 (SCHCO_02611538), SCHCODRAFT_02624620 (SCHCO_02624620), SCHCODRAFT_02633490 (SCHCO_02633490), SCHCODRAFT_02637823 (SCHCO_02637823).
* Glyoxylate <=> Glycolate. Glycolate + NADP+ <=> Glyoxylate + NADPH + H+ (R00465, EC 1.1.1.79). Catalysed by glyoxylate/hydroxypyruvate reductase: SCHCODRAFT_02637300.
* Glyoxylate <=> (4R)-4-Hydroxy-2-oxoglutarate. (4R)-4-Hydroxy-2-oxoglutarate <=> Pyruvate + Glyoxylate (R00471, EC 4.1.3.16). Catalysed by 4-hydroxy-2-oxoglutarate aldolase: SCHCODRAFT_02605035 (SCHCO_02605035).
* (4R)-4-Hydroxy-2-oxoglutarate <=> L-erythro-4-Hydroxyglutamate. L-erythro-4-Hydroxyglutamate + 2-Oxoglutarate <=> (4R)-4-Hydroxy-2-oxoglutarate + L-Glutamate (R05052, EC 2.6.1.1). Catalysed by aspartate aminotransferase, cytoplasmic: SCHCODRAFT_02606113; aspartate aminotransferase, mitochondrial: SCHCODRAFT_02611066.
* L-erythro-4-Hydroxyglutamate <=> L-1-Pyrroline-3-hydroxy-5-carboxylate. L-1-Pyrroline-3-hydroxy-5-carboxylate + NAD+ + 2 H2O <=> L-erythro-4-Hydroxyglutamate + NADH + H+ (R04444, EC 1.2.1.88). Catalysed by 1-pyrroline-5-carboxylate dehydrogenase: SCHCODRAFT_02621114.
* L-erythro-4-Hydroxyglutamate <=> L-1-Pyrroline-3-hydroxy-5-carboxylate. L-1-Pyrroline-3-hydroxy-5-carboxylate + NADP+ + 2 H2O <=> L-erythro-4-Hydroxyglutamate + NADPH + H+ (R04445, EC 1.2.1.88). Catalysed by 1-pyrroline-5-carboxylate dehydrogenase: SCHCODRAFT_02621114.
* L-erythro-4-Hydroxyglutamate <=> L-4-Hydroxyglutamate semialdehyde. L-erythro-4-Hydroxyglutamate + NADH + H+ <=> L-4-Hydroxyglutamate semialdehyde + NAD+ + H2O (R05051, EC 1.2.1.88). Catalysed by 1-pyrroline-5-carboxylate dehydrogenase: SCHCODRAFT_02621114.
* L-Serine + Glyoxylate <=> Glycine + Hydroxypyruvate. L-Serine + Pyruvate <=> Hydroxypyruvate + L-Alanine (R00585, EC 2.6.1.51). Catalysed by alanine-glyoxylate transaminase / serine-glyoxylate transaminase / serine-pyruvate transaminase: SCHCODRAFT_02617999.
* Pyridoxine <=> Pyridoxine phosphate. ATP + Pyridoxine <=> ADP + Pyridoxine phosphate (R01909, EC 2.7.1.35). Catalysed by pyridoxine kinase: SCHCODRAFT_02620066 (SCHCO_02620066).
* Pyridoxine <=> Pyridoxine phosphate. Pyridoxine + Orthophosphate <=> Pyridoxine phosphate + H2O (R01911, EC 3.1.3.74). Catalysed by pyridoxal phosphate phosphatase PHOSPHO2: SCHCODRAFT_02547882 (SCHCO_02547882).
* Glycine <=> L-Threonine. L-Threonine <=> Glycine + Acetaldehyde (R00751, EC 4.1.2.48). Catalysed by threonine aldolase: SCHCODRAFT_02487443 (SCHCO_02487443).
* Pyruvate <=> (S)-Lactate. (S)-Lactate + 2 Ferricytochrome c <=> Pyruvate + 2 Ferrocytochrome c + 2 H+ (R00196, EC 1.1.2.3). Catalysed by L-lactate dehydrogenase (cytochrome): SCHCODRAFT_02582924 (SCHCO_02582924), SCHCODRAFT_02609840 (SCHCO_02609840), SCHCODRAFT_02609854 (SCHCO_02609854).
* (S)-Lactate <=> Acetate. (S)-Lactate + Oxygen <=> Acetate + CO2 + H2O (R00319, EC 1.13.12.4). Catalysed by lactate 2-monooxygenase: SCHCODRAFT_02244746 (SCHCO_02244746), SCHCODRAFT_02498556 (SCHCO_02498556).
* Acetate <=> Acetyl-CoA. Acetyl-CoA + H2O <=> CoA + Acetate (R00227, EC 3.1.2.1). Catalysed by acetyl-CoA hydrolase: SCHCODRAFT_02637680 (SCHCO_02637680).
* Acetate <=> Acetyl adenylate. ATP + Acetate <=> Diphosphate + Acetyl adenylate (R00316, EC 6.2.1.1). Catalysed by acetyl-CoA synthetase: SCHCODRAFT_02628260.
* Acetyl adenylate <=> Acetyl-CoA. Acetyl adenylate + CoA <=> AMP + Acetyl-CoA (R00236, EC 6.2.1.1). Catalysed by acetyl-CoA synthetase: SCHCODRAFT_02628260.
* Acetaldehyde <=> Acetate. Acetaldehyde + NAD+ + H2O <=> Acetate + NADH + H+ (R00710, EC 1.2.1.3). Catalysed by aldehyde dehydrogenase (NAD+): SCHCODRAFT_01156481, SCHCODRAFT_02606953, SCHCODRAFT_02622747, SCHCODRAFT_02643862, SCHCODRAFT_02644127, SCHCODRAFT_02713107; aldehyde dehydrogenase family 7 member A1: SCHCODRAFT_02629080.
* Pyruvate <=> (R)-Lactate. (R)-Lactate + 2 Ferricytochrome c <=> Pyruvate + 2 Ferrocytochrome c + 2 H+ (R00197, EC 1.1.2.4). Catalysed by D-lactate dehydrogenase (cytochrome): SCHCODRAFT_02604773 (SCHCO_02604773), SCHCODRAFT_02688172 (SCHCO_02688172).
* Acetyl phosphate <=> Acetate. Acetyl phosphate + H2O <=> Acetate + Orthophosphate (R00317, EC 3.6.1.7). Catalysed by acylphosphatase: SCHCODRAFT_02618175 (SCHCO_02618175).
* Pyruvate <=> Acetyl-CoA. Pyruvate + CoA + NAD+ <=> Acetyl-CoA + CO2 + NADH + H+ (R00209, EC 1.2.1.104). Catalysed by pyruvate dehydrogenase E1 component subunit alpha: SCHCODRAFT_02608798 (SCHCO_02608798); pyruvate dehydrogenase E1 component subunit beta: SCHCODRAFT_02499212 (SCHCO_02499212); dihydrolipoyl dehydrogenase: SCHCODRAFT_02643648; pyruvate dehydrogenase E2 component (dihydrolipoyllysine-residue acetyltransferase): SCHCODRAFT_02609793 (SCHCO_02609793).
* Pyruvate <=> L-Cysteine. L-Cysteine + H2O <=> Hydrogen sulfide + Pyruvate + Ammonia (R00782, EC 4.4.1.1). Catalysed by cystathionine gamma-lyase: SCHCODRAFT_02631994.
* L-Cystine <=> Thiocysteine. L-Cystine + H2O <=> Pyruvate + Ammonia + Thiocysteine (R02408, EC 4.4.1.1). Catalysed by cystathionine gamma-lyase: SCHCODRAFT_02631994.
* L-Cysteate <=> 3-Sulfopyruvate. L-Cysteate + 2-Oxoglutarate <=> 3-Sulfopyruvate + L-Glutamate (R02433, EC 2.6.1.1). Catalysed by aspartate aminotransferase, cytoplasmic: SCHCODRAFT_02606113; aspartate aminotransferase, mitochondrial: SCHCODRAFT_02611066.
* Pyruvate <=> Mercaptopyruvate. Mercaptopyruvate + Thioredoxin <=> Hydrogen sulfide + Pyruvate + Thioredoxin disulfide (R03105, EC 2.8.1.2). Catalysed by thiosulfate/3-mercaptopyruvate sulfurtransferase: SCHCODRAFT_02612762 (SCHCO_02612762).
* 3-Sulfinylpyruvate <=> 3-Sulfino-L-alanine. 3-Sulfino-L-alanine + 2-Oxoglutarate <=> 3-Sulfinylpyruvate + L-Glutamate (R02619, EC 2.6.1.1). Catalysed by aspartate aminotransferase, cytoplasmic: SCHCODRAFT_02606113; aspartate aminotransferase, mitochondrial: SCHCODRAFT_02611066.
* L-Cysteine + [Enzyme]-cysteine <=> [Enzyme]-S-sulfanylcysteine. [Enzyme]-cysteine + L-Cysteine <=> [Enzyme]-S-sulfanylcysteine + L-Alanine (R07460, EC 2.8.1.7). Catalysed by cysteine desulfurase: SCHCODRAFT_02608099 (SCHCO_02608099).
* 3-Sulfino-L-alanine <=> Hypotaurine. 3-Sulfino-L-alanine <=> Hypotaurine + CO2 (R02466, EC 4.1.1.15). Catalysed by glutamate decarboxylase: SCHCODRAFT_02626039, SCHCODRAFT_02636719.
* Taurine <=> L-Cysteate. L-Cysteate <=> Taurine + CO2 (R01682, EC 4.1.1.15). Catalysed by glutamate decarboxylase: SCHCODRAFT_02626039, SCHCODRAFT_02636719.
* Pyruvate <=> (R)-Lactate. Pyruvate + (R)-2-Hydroxyglutarate <=> (R)-Lactate + 2-Oxoglutarate (R11593, EC 1.1.99.40). Catalysed by (R)-2-hydroxyglutarate---pyruvate transhydrogenase: SCHCODRAFT_02609927 (SCHCO_02609927).
* Mercaptopyruvate <=> L-Cysteine. L-Cysteine + 2-Oxoglutarate <=> Mercaptopyruvate + Glutamate (R00896, EC 2.6.1.1). Catalysed by aspartate aminotransferase, cytoplasmic: SCHCODRAFT_02606113; aspartate aminotransferase, mitochondrial: SCHCODRAFT_02611066.
* Phosphoenolpyruvate <=> Pyruvate. Nucleoside triphosphate + Pyruvate <=> NDP + Phosphoenolpyruvate (R02320, EC 2.7.1.40). Catalysed by pyruvate kinase: SCHCODRAFT_02612068.
* Glyoxylate <=> Glycolate. Glycolate + NAD+ <=> Glyoxylate + NADH + H+ (R00717, EC 1.1.1.26). Catalysed by glyoxylate reductase: SCHCODRAFT_02583144.
* 2-Oxoglutarate <=> Succinyl-CoA. 2-Oxoglutarate + CoA + NAD+ <=> Succinyl-CoA + CO2 + NADH + H+ (R08549, EC 1.2.1.105). Catalysed by 2-oxoglutarate dehydrogenase E1 component: SCHCODRAFT_02614888; dihydrolipoyl dehydrogenase: SCHCODRAFT_02643648; 2-oxoglutarate dehydrogenase E2 component (dihydrolipoamide succinyltransferase): SCHCODRAFT_02606733.
* trans,trans-Farnesyl diphosphate <=> Squalene. 2 trans,trans-Farnesyl diphosphate + NADPH + H+ <=> Squalene + 2 Diphosphate + NADP+ (R06223, EC 2.5.1.21). Catalysed by farnesyl-diphosphate farnesyltransferase: SCHCODRAFT_02603898.
* Lanosterol <=> 4,4-Dimethyl-5alpha-cholesta-8,14,24-trien-3beta-ol. Lanosterol + 6 Reduced ferredoxin + 6 H+ + 3 Oxygen <=> 4,4-Dimethyl-5alpha-cholesta-8,14,24-trien-3beta-ol + Formate + 6 Oxidized ferredoxin + 4 H2O (R12323, EC 1.14.15.36). Catalysed by sterol 14alpha-demethylase: SCHCODRAFT_02627525.
* Succinate semialdehyde <=> 2,4-Dihydroxyhept-2-enedioate. Succinate semialdehyde + Pyruvate <=> 2,4-Dihydroxyhept-2-enedioate (R01647, EC 4.1.2.52). Catalysed by 4-hydroxy-2-oxoheptanedioate aldolase: SCHCODRAFT_02618443 (SCHCO_02618443), SCHCODRAFT_02627297 (SCHCO_02627297).
* 2-Methylpropanoyl-CoA <=> 2-Methylprop-2-enoyl-CoA. 2-Methylpropanoyl-CoA + Acceptor <=> 2-Methylprop-2-enoyl-CoA + Reduced acceptor (R02661, EC 1.3.8.5, 1.3.8.7). Catalysed by acyl-CoA dehydrogenase: SCHCODRAFT_02623930; short-chain 2-methylacyl-CoA dehydrogenase: SCHCODRAFT_02645843.
* 2-Methylprop-2-enoyl-CoA <=> (S)-3-Hydroxyisobutyryl-CoA. 2-Methylprop-2-enoyl-CoA + H2O <=> (S)-3-Hydroxyisobutyryl-CoA (R04224, EC 4.2.1.17). Catalysed by enoyl-CoA hydratase: SCHCODRAFT_02509648.
* (S)-3-Hydroxyisobutyryl-CoA <=> (S)-3-Hydroxyisobutyrate. (S)-3-Hydroxyisobutyryl-CoA + H2O <=> CoA + (S)-3-Hydroxyisobutyrate (R05064, EC 3.1.2.4). Catalysed by 3-hydroxyisobutyryl-CoA hydrolase: SCHCODRAFT_02484941.
* (S)-3-Hydroxyisobutyrate <=> (S)-Methylmalonate semialdehyde. (S)-3-Hydroxyisobutyrate + NAD+ <=> (S)-Methylmalonate semialdehyde + NADH + H+ (R05066, EC 1.1.1.31). Catalysed by 3-hydroxyisobutyrate dehydrogenase: SCHCODRAFT_02607155 (SCHCO_02607155).
* (S)-Methylmalonate semialdehyde <=> Propanoyl-CoA. (S)-Methylmalonate semialdehyde + CoA + NAD+ <=> Propanoyl-CoA + CO2 + NADH + H+ (R00935, EC 1.2.1.27). Catalysed by malonate-semialdehyde dehydrogenase (acetylating) / methylmalonate-semialdehyde dehydrogenase: SCHCODRAFT_02611868.
* (S)-Methylmalonate semialdehyde <=> Methylmalonate. (S)-Methylmalonate semialdehyde + NAD+ + H2O <=> Methylmalonate + NADH + H+ (R03869, EC 1.2.1.3). Catalysed by aldehyde dehydrogenase (NAD+): SCHCODRAFT_01156481, SCHCODRAFT_02606953, SCHCODRAFT_02622747, SCHCODRAFT_02643862, SCHCODRAFT_02644127, SCHCODRAFT_02713107; aldehyde dehydrogenase family 7 member A1: SCHCODRAFT_02629080.
* 2-Methylpropanoyl-CoA <=> [Dihydrolipoyllysine-residue (2-methylpropanoyl)transferase] S-(2-methylpropanoyl)dihydrolipoyllysine. 2-Methylpropanoyl-CoA + Enzyme N6-(dihydrolipoyl)lysine <=> CoA + [Dihydrolipoyllysine-residue (2-methylpropanoyl)transferase] S-(2-methylpropanoyl)dihydrolipoyllysine (R02662, EC 2.3.1.168). Catalysed by 2-oxoisovalerate dehydrogenase E2 component (dihydrolipoyl transacylase): SCHCODRAFT_02609150.
* Phosphatidylcholine <=> Phosphatidate. Phosphatidylcholine + H2O <=> Phosphatidate + Choline (R01310, EC 3.1.4.4). Catalysed by phospholipase D1/2: SCHCODRAFT_01355009 (SCHCO_01355009), SCHCODRAFT_075401 (SCHCO_075401).
* Phenylpyruvate <=> 2-Hydroxy-3-phenylpropenoate (R01378, EC 5.3.2.1). Catalysed by phenylpyruvate tautomerase: SCHCODRAFT_02604525 (SCHCO_02604525), SCHCODRAFT_02604605 (SCHCO_02604605).
* 2-Phenylacetamide <=> Phenylacetic acid. 2-Phenylacetamide + H2O <=> Phenylacetic acid + Ammonia (R02540, EC 3.5.1.4). Catalysed by amidase: SCHCODRAFT_02217214 (SCHCO_02217214), SCHCODRAFT_02484986 (SCHCO_02484986), SCHCODRAFT_02628979 (SCHCO_02628979), SCHCODRAFT_02632927 (SCHCO_02632927), SCHCODRAFT_02641241 (SCHCO_02641241).
* 3-Fumarylpyruvate <=> Fumarate + Pyruvate. 3-Fumarylpyruvate + H2O <=> Fumarate + Pyruvate (R01085, EC 3.7.1.5). Catalysed by acylpyruvate hydrolase: SCHCODRAFT_02608509 (SCHCO_02608509).
* L-Phenylalanine <=> Phenethylamine. L-Phenylalanine <=> Phenethylamine + CO2 (R00699, EC 4.1.1.28). Catalysed by aromatic-L-amino-acid/L-tryptophan decarboxylase: SCHCODRAFT_02688731.
* L-Tyrosine + 3,4-Dihydroxy-L-phenylalanine <=> Dopaquinone. 3,4-Dihydroxy-L-phenylalanine + L-Tyrosine + Oxygen <=> Dopaquinone + 3,4-Dihydroxy-L-phenylalanine + H2O (R02078, EC 1.14.18.1). Catalysed by tyrosinase: SCHCODRAFT_02601704.
* 3-(4-Hydroxyphenyl)pyruvate <=> 2-Hydroxy-3-(4-hydroxyphenyl)propenoate (R03342, EC 5.3.2.1). Catalysed by phenylpyruvate tautomerase: SCHCODRAFT_02604525, SCHCODRAFT_02604605.
* Mandelonitrile <=> Prunasin. Prunasin + H2O <=> Mandelonitrile + D-Glucose (R02558, EC 3.2.1.21). Catalysed by beta-glucosidase: SCHCODRAFT_057050 (SCHCO_057050); beta-glucosidase: SCHCODRAFT_013228 (SCHCO_013228), SCHCODRAFT_02538080 (SCHCO_02538080), SCHCODRAFT_02606766 (SCHCO_02606766), SCHCODRAFT_02623407 (SCHCO_02623407), SCHCODRAFT_02627157 (SCHCO_02627157), SCHCODRAFT_02632701 (SCHCO_02632701).
* Prunasin <=> Amygdalin. Prunasin + D-Glucose <=> Amygdalin + H2O (R02985, EC 3.2.1.21). Catalysed by beta-glucosidase: SCHCODRAFT_057050; beta-glucosidase: SCHCODRAFT_013228, SCHCODRAFT_02538080, SCHCODRAFT_02606766, SCHCODRAFT_02623407, SCHCODRAFT_02627157, SCHCODRAFT_02632701.
* Caffeate <=> Caffeoyl-CoA. ATP + Caffeate + CoA <=> AMP + Diphosphate + Caffeoyl-CoA (R01943, EC 6.2.1.12). Catalysed by 4-coumarate--CoA ligase: SCHCODRAFT_02604831, SCHCODRAFT_02615598.
* Quercetin <=> Isoquercitrin. Isoquercitrin + H2O <=> Quercetin + beta-D-Glucose (R13065, EC 3.2.1.21). Catalysed by beta-glucosidase: SCHCODRAFT_013228, SCHCODRAFT_02538080, SCHCODRAFT_02606766, SCHCODRAFT_02623407, SCHCODRAFT_02627157, SCHCODRAFT_02632701.
* Ferulate <=> Feruloyl-CoA. ATP + Ferulate + CoA <=> AMP + Diphosphate + Feruloyl-CoA (R02194, EC 6.2.1.12). Catalysed by 4-coumarate--CoA ligase: SCHCODRAFT_02604831, SCHCODRAFT_02615598.
* Sinapate <=> Sinapoyl-CoA. ATP + Sinapate + CoA <=> AMP + Diphosphate + Sinapoyl-CoA (R02221, EC 6.2.1.12). Catalysed by 4-coumarate--CoA ligase: SCHCODRAFT_02604831, SCHCODRAFT_02615598.
* 5-Hydroxyferulic acid <=> 5-Hydroxyferuloyl-CoA. 5-Hydroxyferulic acid + CoA + ATP <=> 5-Hydroxyferuloyl-CoA + AMP + Diphosphate (R06583, EC 6.2.1.12). Catalysed by 4-coumarate--CoA ligase: SCHCODRAFT_02604831, SCHCODRAFT_02615598.
* D-Ribulose 5-phosphate <=> D-Ribulose. ATP + D-Ribulose <=> ADP + D-Ribulose 5-phosphate (R01526, EC 2.7.1.47). Catalysed by D-ribulokinase: SCHCODRAFT_02624588 (SCHCO_02624588).
* Guanosine 3'-diphosphate 5'-triphosphate <=> Guanosine 3',5'-bis(diphosphate). Guanosine 3'-diphosphate 5'-triphosphate + H2O <=> Guanosine 3',5'-bis(diphosphate) + Orthophosphate (R03409, EC 3.6.1.11). Catalysed by exopolyphosphatase: SCHCODRAFT_02668731 (SCHCO_02668731).
* GDP <=> GTP. GTP + Pyruvate <=> GDP + Phosphoenolpyruvate (R00430, EC 2.7.1.40). Catalysed by pyruvate kinase: SCHCODRAFT_02612068.
* GTP <=> 3',5'-Cyclic GMP. GTP <=> 3',5'-Cyclic GMP + Diphosphate (R00434, EC 4.6.1.1). Catalysed by adenylate cyclase: SCHCODRAFT_02510338 (SCHCO_02510338).
* Xanthosine 5'-phosphate <=> Xanthosine. Xanthosine 5'-phosphate + H2O <=> Xanthosine + Orthophosphate (R02719, EC 3.1.3.5). Catalysed by 5'-nucleotidase: SCHCODRAFT_02029557.
* dGTP <=> dGMP. dGTP + H2O <=> dGMP + Diphosphate (R01855, EC 3.6.1.-). Catalysed by XTP/dITP diphosphohydrolase: SCHCODRAFT_02537871 (SCHCO_02537871).
* Deoxyguanosine <=> dGMP. dGMP + H2O <=> Deoxyguanosine + Orthophosphate (R01968, EC 3.1.3.5, 3.1.3.89). Catalysed by 5'-nucleotidase: SCHCODRAFT_02029557; 5'-deoxynucleotidase: SCHCODRAFT_02618751 (SCHCO_02618751).
* Dihydrofolate <=> Folate. Dihydrofolate + NAD+ <=> Folate + NADH + H+ (R02235, EC 1.5.1.3). Catalysed by dihydrofolate reductase: SCHCODRAFT_02684470.
* Folate <=> Tetrahydrofolate. Tetrahydrofolate + 2 NAD+ <=> Folate + 2 NADH + 2 H+ (R00937, EC 1.5.1.3). Catalysed by dihydrofolate reductase: SCHCODRAFT_02684470.
* 5,10-Methylenetetrahydrofolate <=> 5-Methyltetrahydrofolate. 5-Methyltetrahydrofolate + NADP+ <=> 5,10-Methylenetetrahydrofolate + NADPH + H+ (R01224, EC 1.5.1.53). Catalysed by methylenetetrahydrofolate reductase (NADPH): SCHCODRAFT_01284456 (SCHCO_01284456), SCHCODRAFT_02607875 (SCHCO_02607875).
* Folinic acid <=> 5,10-Methenyltetrahydrofolate. ATP + Folinic acid + H+ <=> ADP + Orthophosphate + 5,10-Methenyltetrahydrofolate (R02301, EC 6.3.3.2). Catalysed by 5-formyltetrahydrofolate cyclo-ligase: SCHCODRAFT_02513432 (SCHCO_02513432).
* Tetrahydrofolate <=> 10-Formyltetrahydrofolate. L-Methionyl-tRNA + 10-Formyltetrahydrofolate <=> Tetrahydrofolate + N-Formylmethionyl-tRNA (R03940, EC 2.1.2.9). Catalysed by methionyl-tRNA formyltransferase: SCHCODRAFT_02512030 (SCHCO_02512030).
* Tetrahydrofolate <=> 5,10-Methenyltetrahydrofolate. 5'-Phosphoribosylglycinamide + 5,10-Methenyltetrahydrofolate + H2O <=> 5'-Phosphoribosyl-N-formylglycinamide + Tetrahydrofolate (R04326, EC 2.1.2.2). Catalysed by phosphoribosylglycinamide formyltransferase: SCHCODRAFT_02493363.
* Folate <=> Tetrahydrofolate. Tetrahydrofolate + 2 NADP+ <=> Folate + 2 NADPH + 2 H+ (R00940, EC 1.5.1.3). Catalysed by dihydrofolate reductase: SCHCODRAFT_02684470.
* Dihydrofolate <=> Folate. Dihydrofolate + NADP+ <=> Folate + NADPH + H+ (R02236, EC 1.5.1.3). Catalysed by dihydrofolate reductase: SCHCODRAFT_02684470.
* Thiosulfate <=> Sulfite. Thiosulfate + Cyanide ion <=> Sulfite + Thiocyanate (R01931, EC 2.8.1.1). Catalysed by thiosulfate/3-mercaptopyruvate sulfurtransferase: SCHCODRAFT_02612762.
* Sulfate <=> Adenylyl sulfate. ADP + Sulfate <=> Orthophosphate + Adenylyl sulfate (R00530, EC 2.7.7.5). Catalysed by sulfate adenylyltransferase (ADP) / ATP adenylyltransferase: SCHCODRAFT_02632216 (SCHCO_02632216); sulfate adenylyltransferase (ADP) / adenylylsulfatase: SCHCODRAFT_02503345 (SCHCO_02503345).
* Adenylyl sulfate <=> P1,P4-Bis(5'-adenosyl)tetraphosphate. Adenylyl sulfate + ATP <=> Sulfate + P1,P4-Bis(5'-adenosyl)tetraphosphate (R01618, EC 2.7.7.53). Catalysed by sulfate adenylyltransferase (ADP) / ATP adenylyltransferase: SCHCODRAFT_02632216.
* AMP <=> Adenosine. ATP + Adenosine <=> ADP + AMP (R00185, EC 2.7.1.20). Catalysed by adenosine kinase: SCHCODRAFT_02613652 (SCHCO_02613652), SCHCODRAFT_02621705 (SCHCO_02621705).
* AMP <=> Adenine. AMP + Diphosphate <=> Adenine + 5-Phospho-alpha-D-ribose 1-diphosphate (R00190, EC 2.4.2.7). Catalysed by adenine phosphoribosyltransferase: SCHCODRAFT_02575803 (SCHCO_02575803).
* P1,P4-Bis(5'-adenosyl)tetraphosphate <=> ADP. ADP + ATP <=> Orthophosphate + P1,P4-Bis(5'-adenosyl)tetraphosphate (R00126, EC 2.7.7.53). Catalysed by sulfate adenylyltransferase (ADP) / ATP adenylyltransferase: SCHCODRAFT_02632216.
* ATP <=> 3',5'-Cyclic AMP. ATP <=> 3',5'-Cyclic AMP + Diphosphate (R00089, EC 4.6.1.1). Catalysed by adenylate cyclase: SCHCODRAFT_02510338.
* dATP <=> dADP. dATP + Pyruvate <=> dADP + Phosphoenolpyruvate (R01138, EC 2.7.1.40). Catalysed by pyruvate kinase: SCHCODRAFT_02612068.
* dADP <=> dAMP. ATP + dAMP <=> ADP + dADP (R01547, EC 2.7.4.3). Catalysed by adenylate kinase: SCHCODRAFT_02604428; adenylate kinase: SCHCODRAFT_02609870.
* dAMP <=> Deoxyadenosine. dAMP + H2O <=> Deoxyadenosine + Orthophosphate (R02088, EC 3.1.3.5, 3.1.3.89). Catalysed by 5'-nucleotidase: SCHCODRAFT_02029557; 5'-deoxynucleotidase: SCHCODRAFT_02618751.
* Deoxyadenosine <=> Deoxyinosine. Deoxyadenosine + H2O <=> Deoxyinosine + Ammonia (R02556, EC 3.5.4.4). Catalysed by adenosine deaminase CECR1: SCHCODRAFT_02605432.
* Sulfate <=> Adenylyl sulfate. Adenylyl sulfate + H2O <=> AMP + Sulfate (R00531, EC 3.6.2.1). Catalysed by sulfate adenylyltransferase (ADP) / adenylylsulfatase: SCHCODRAFT_02503345.
* Sulfite <=> Sulfate. Sulfite + Oxygen + H2O <=> Sulfate + Hydrogen peroxide (R00533, EC 1.8.3.1). Catalysed by sulfite oxidase: SCHCODRAFT_02625730 (SCHCO_02625730).
* Hydrogen sulfide <=> S-Sulfanylglutathione. Hydrogen sulfide + Glutathione + Quinone <=> S-Sulfanylglutathione + Hydroquinone (R11929, EC 1.8.5.8). Catalysed by eukaryotic sulfide quinone oxidoreductase: SCHCODRAFT_02607641 (SCHCO_02607641).
* L-Methionine <=> L-Methionine S-oxide. L-Methionine + Thioredoxin disulfide + H2O <=> L-Methionine S-oxide + Thioredoxin (R02025, EC 1.8.4.14). Catalysed by L-methionine (R)-S-oxide reductase: SCHCODRAFT_02670198 (SCHCO_02670198).
* 1-(5'-Phosphoribosyl)-5-amino-4-imidazolecarboxamide <=> 5-Amino-4-imidazolecarboxyamide. 1-(5'-Phosphoribosyl)-5-amino-4-imidazolecarboxamide + Diphosphate <=> 5-Amino-4-imidazolecarboxyamide + 5-Phospho-alpha-D-ribose 1-diphosphate (R04378, EC 2.4.2.7). Catalysed by adenine phosphoribosyltransferase: SCHCODRAFT_02575803.
* 3-Methyl-2-oxobutanoic acid <=> [Dihydrolipoyllysine-residue (2-methylpropanoyl)transferase] S-(2-methylpropanoyl)dihydrolipoyllysine. 3-Methyl-2-oxobutanoic acid + Enzyme N6-(lipoyl)lysine <=> [Dihydrolipoyllysine-residue (2-methylpropanoyl)transferase] S-(2-methylpropanoyl)dihydrolipoyllysine + CO2 (R01701, EC 1.2.4.4). Catalysed by 2-oxoisovalerate dehydrogenase E1 component subunit alpha: SCHCODRAFT_02616011; 2-oxoisovalerate dehydrogenase E1 component subunit beta: SCHCODRAFT_02607837.
* 2-Oxobutanoate <=> 2-(alpha-Hydroxypropyl)thiamine diphosphate. 2-Oxobutanoate + Thiamin diphosphate <=> 2-(alpha-Hydroxypropyl)thiamine diphosphate + CO2 (R10996, EC 1.2.4.4). Catalysed by 2-oxoisovalerate dehydrogenase E1 component subunit alpha: SCHCODRAFT_02616011; 2-oxoisovalerate dehydrogenase E1 component subunit beta: SCHCODRAFT_02607837.
* 2-(alpha-Hydroxypropyl)thiamine diphosphate <=> Enzyme N6-(S-propyldihydrolipoyl)lysine. 2-(alpha-Hydroxypropyl)thiamine diphosphate + Enzyme N6-(lipoyl)lysine <=> Enzyme N6-(S-propyldihydrolipoyl)lysine + Thiamin diphosphate (R10997, EC 1.2.4.4). Catalysed by 2-oxoisovalerate dehydrogenase E1 component subunit alpha: SCHCODRAFT_02616011; 2-oxoisovalerate dehydrogenase E1 component subunit beta: SCHCODRAFT_02607837.
